One subsystem of Lactobacillus helveticus CIRM-BIA 103 (Tjmoutinho/Lactobacillus), a genome-scale metabolic model of Lactobacillus helveticus: 6 reactions and 7 genes.
The model file names no subsystems; reactions are grouped by the subsystem or pathway that their identifiers have in BiGG, VMH, KEGG or MetaCyc, so a group may be only a fragment of its pathway.

reaction | equation | compartment | EC | gene rule | PMID
beta-Alanyl-N(pai)-methyl-L-histidine hydrolase | H2O + Anserine <-> beta-Alanine + 1-Methylhistidine | cytosol | 3.4.13.20, 3.4.13.5 | 1226332_._3_._peg_._512 | -
N-Formyl-L-aspartate amidohydrolase | H2O + N-Formyl-L-aspartate <-> L-Aspartate + Formate | cytosol | 3.5.1.15, 3.5.1.8 | 1226332_._3_._peg_._1638 | -
N-Formimino-L-glutamate formiminohydrolase | L-Glutamate + Formamide -> H2O + N-Formimino-L-glutamate | cytosol | 3.5.3.8 | 1226332_._3_._peg_._818 | -
5-Formiminotetrahydrofolate:L-glutamate N-formiminotransferase | L-Glutamate + 5-Formiminotetrahydrofolate <-> Tetrahydrofolate + N-Formimino-L-glutamate | cytosol | 2.1.2.5 | 1226332_._3_._peg_._608 | -
L-histidine carboxy-lyase (histamine-forming) | H+ + L-Histidine <-> CO2 + Histamine | cytosol | 4.1.1.22, 4.1.1.28 | 1226332_._3_._peg_._1090 or 1226332_._3_._peg_._1173 | -
D-erythro-1-(Imidazol-4-yl)glycerol 3-phosphate hydro-lyase | D-erythro-imidazol-glycerol-phosphate -> H2O + imidazole acetol-phosphate | cytosol | 4.2.1.19 | 1226332_._3_._peg_._1535 | -

Subsystem: Histidine metabolism